blankName (saracardoso/Metabolic_Models): Transport reactions (part 7 of 21)
Organism: Homo sapiens
4034 reactions and 586 genes.

1018. MAR05536
   phenylalanine [cytosol] + proline [extracellular] → phenylalanine [extracellular] + proline [cytosol]
   Genes: SLC7A5 or ABCA1
   Evidence: PMID 14770309, 14770310 Closed in the default model.

1019. MAR05683
   Na+ [extracellular] + phenylalanine [extracellular] + tyrosine [cytosol] → Na+ [cytosol] + phenylalanine [cytosol] + tyrosine [extracellular]
   Genes: SLC7A6
   Evidence: PMID 14770309, 14770310

1020. MAR05538
   phenylalanine [cytosol] + valine [extracellular] → phenylalanine [extracellular] + valine [cytosol]
   Genes: SLC7A5 or ABCA1
   Evidence: PMID 14770309, 14770310 Closed in the default model.

1021. MAR05686
   Na+ [extracellular] + phenylalanine [extracellular] + proline [cytosol] → Na+ [cytosol] + phenylalanine [cytosol] + proline [extracellular]
   Genes: SLC7A6
   Evidence: PMID 14770309, 14770310

1022. MAR05539
   phenylalanine [cytosol] + threonine [extracellular] → phenylalanine [extracellular] + threonine [cytosol]
   Genes: SLC7A5 or ABCA1
   Evidence: PMID 14770309, 14770310 Closed in the default model.

1023. MAR05688
   Na+ [extracellular] + phenylalanine [extracellular] + valine [cytosol] → Na+ [cytosol] + phenylalanine [cytosol] + valine [extracellular]
   Genes: SLC7A6
   Evidence: PMID 14770309, 14770310

1024. MAR05637
   Na+ [extracellular] + phenylalanine [cytosol] + serine [extracellular] → Na+ [cytosol] + phenylalanine [extracellular] + serine [cytosol]
   Genes: SLC7A6 or SLC7A5
   Evidence: PMID 14770309, 14770310 Closed in the default model.

1025. MAR05689
   Na+ [extracellular] + phenylalanine [extracellular] + threonine [cytosol] → Na+ [cytosol] + phenylalanine [cytosol] + threonine [extracellular]
   Genes: SLC7A6
   Evidence: PMID 14770309, 14770310

1026. MAR05667
   Na+ [extracellular] + phenylalanine [cytosol] + tryptophan [extracellular] → Na+ [cytosol] + phenylalanine [extracellular] + tryptophan [cytosol]
   Genes: SLC7A6 or SLC7A5
   Evidence: PMID 14770309, 14770310 Closed in the default model.

1027. Transport of L-Phenylalanine by Atb0 Transporter (MAR07179)
   chloride [extracellular] + 2 Na+ [extracellular] + phenylalanine [extracellular] → chloride [cytosol] + 2 Na+ [cytosol] + phenylalanine [cytosol]
   Genes: SLC6A14
   Evidence: PMID 18195088 Closed in the default model.

1028. MAR05698
   Na+ [extracellular] + phenylalanine [cytosol] + tyrosine [extracellular] → Na+ [cytosol] + phenylalanine [extracellular] + tyrosine [cytosol]
   Genes: SLC7A6
   Evidence: PMID 14770309, 14770310

1029. Transport of Phenylalanine by Y+Lat1 Or Y+Lat2 with Symport of H (MAR07189)
   arginine [cytosol] + H+ [extracellular] + phenylalanine [extracellular] → arginine [extracellular] + H+ [cytosol] + phenylalanine [cytosol]
   Genes: (SLC7A6 and SLC3A2) or (SLC7A7 and SLC3A2)
   Evidence: PMID 11546643, 18195088

1030. MAR05743
   Na+ [extracellular] + phenylalanine [cytosol] + proline [extracellular] → Na+ [cytosol] + phenylalanine [extracellular] + proline [cytosol]
   Genes: SLC7A6
   Evidence: PMID 14770309, 14770310

1031. Transport of L-Kynurenine (MAR09402)
   phenylalanine [cytosol] + kynurenine [extracellular] ⇌ kynurenine [cytosol] + phenylalanine [extracellular]
   Genes: SLC7A8

1032. Phenylalanine Transport by B0At3 (MAR09898)
   chloride [extracellular] + Na+ [extracellular] + phenylalanine [extracellular] → chloride [cytosol] + Na+ [cytosol] + phenylalanine [cytosol]
   Genes: CLTRN and SLC6A18 Closed in the default model.

1033. MAR05773
   Na+ [extracellular] + phenylalanine [cytosol] + valine [extracellular] → Na+ [cytosol] + phenylalanine [extracellular] + valine [cytosol]
   Genes: SLC7A6
   Evidence: PMID 14770309, 14770310

1034. Transport of Methyl-Histidine by System L Transport (Lat2) (MAR09975), EC 3.1.1.4
   phenylalanine [cytosol] + 3-Methylhistidine [extracellular] ⇌ phenylalanine [extracellular] + 3-Methylhistidine [cytosol]
   Evidence: PMID 2506342

1035. Transport of Methyl-Histidine by System N Transport (MAR09973), EC 3.1.1.4
   Na+ [cytosol] + 3-Methylhistidine [cytosol] → Na+ [extracellular] + 3-Methylhistidine [extracellular]
   Evidence: PMID 2506342 Closed in the default model.

1036. Transport of Methyl-Histidine by System L Transport (Lat1) (MAR09974), EC 3.1.1.4
   leucine [cytosol] + 3-Methylhistidine [extracellular] → leucine [extracellular] + 3-Methylhistidine [cytosol]
   Evidence: PMID 2506342 Closed in the default model.

1037. MAR05703
   Na+ [extracellular] + tyrosine [extracellular] + valine [cytosol] → Na+ [cytosol] + tyrosine [cytosol] + valine [extracellular]
   Genes: SLC7A6
   Evidence: PMID 14770309, 14770310

1038. MAR05074
   tyrosine [cytosol] → tyrosine [extracellular]
   Genes: (SLC7A8 and SLC3A2) or SLC7A2 or SLC7A5 or SLC16A10 or SLC36A1 or SLC7A1 or SLC43A1 or SLC7A7 or SLC7A3 or SLC43A2
   Evidence: PMID 12930836, 16288981, 911815, 10049700, 10574970, 11389679, 11557028, 11564694, 12824232, 14574404 Closed in the default model.

1039. MAR05318
   Na+ [extracellular] + tyrosine [extracellular] → Na+ [cytosol] + tyrosine [cytosol]
   Genes: SLC6A19 or SLC6A14 Closed in the default model.

1040. MAR05546
   tyrosine [cytosol] + valine [extracellular] → tyrosine [extracellular] + valine [cytosol]
   Genes: SLC7A5
   Evidence: PMID 14770309, 14770310 Closed in the default model.

1041. MAR05544
   proline [cytosol] + tyrosine [extracellular] → proline [extracellular] + tyrosine [cytosol]
   Genes: SLC7A5
   Evidence: PMID 14770309, 14770310 Closed in the default model.

1042. MAR05322
   Na+ [extracellular] + proline [extracellular] → Na+ [cytosol] + proline [cytosol]
   Genes: SLC6A7 or SLC6A15 or SLC38A1 or SLC38A2 or SLC38A4 or SLC6A20
   Evidence: PMID 12845534, 10823827, 11452978, 15632147 Closed in the default model.

1043. MAR05087
   proline [cytosol] → proline [extracellular]
   Genes: SLC7A2 or SLC7A8 or SLC7A5 or SLC36A1 or SLC7A1 or SLC43A1 or SLC7A7 or SLC7A3 or SLC43A2
   Evidence: PMID 12930836, 16288981, 911815, 10049700, 10574970, 11389679, 11557028, 11564694, 12824232, 14574404 Closed in the default model.

1044. MAR05740
   Na+ [extracellular] + proline [extracellular] + serine [cytosol] → Na+ [cytosol] + proline [cytosol] + serine [extracellular]
   Genes: SLC7A6
   Evidence: PMID 14770309, 14770310

1045. MAR05506
   proline [cytosol] + serine [extracellular] → proline [extracellular] + serine [cytosol]
   Genes: SLC7A5
   Evidence: PMID 14770309, 14770310 Closed in the default model.

1046. MAR05742
   Na+ [extracellular] + proline [extracellular] + tryptophan [cytosol] → Na+ [cytosol] + proline [cytosol] + tryptophan [extracellular]
   Genes: SLC7A6
   Evidence: PMID 14770309, 14770310

1047. MAR05527
   proline [cytosol] + tryptophan [extracellular] → proline [extracellular] + tryptophan [cytosol]
   Genes: SLC7A5 or ABCA1
   Evidence: PMID 14770309, 14770310 Closed in the default model.

1048. MAR05744
   Na+ [extracellular] + proline [extracellular] + tyrosine [cytosol] → Na+ [cytosol] + proline [cytosol] + tyrosine [extracellular]
   Genes: SLC7A6
   Evidence: PMID 14770309, 14770310

1049. MAR05564
   proline [cytosol] + valine [extracellular] → proline [extracellular] + valine [cytosol]
   Genes: SLC7A5
   Evidence: PMID 14770309, 14770310 Closed in the default model.

1050. MAR05748
   Na+ [extracellular] + proline [extracellular] + valine [cytosol] → Na+ [cytosol] + proline [cytosol] + valine [extracellular]
   Genes: SLC7A6
   Evidence: PMID 14770309, 14770310

1051. MAR05565
   proline [cytosol] + threonine [extracellular] → proline [extracellular] + threonine [cytosol]
   Genes: SLC7A5
   Evidence: PMID 14770309, 14770310 Closed in the default model.

1052. MAR05749
   Na+ [extracellular] + proline [extracellular] + threonine [cytosol] → Na+ [cytosol] + proline [cytosol] + threonine [extracellular]
   Genes: SLC7A6
   Evidence: PMID 14770309, 14770310

1053. MAR05641
   Na+ [extracellular] + proline [cytosol] + serine [extracellular] → Na+ [cytosol] + proline [extracellular] + serine [cytosol]
   Genes: SLC7A6 or SLC7A5
   Evidence: PMID 14770309, 14770310 Closed in the default model.

1054. MAR05879
   Na+ [extracellular] + ornithine [cytosol] + proline [extracellular] → Na+ [cytosol] + ornithine [extracellular] + proline [cytosol]
   Genes: SLC7A6
   Evidence: PMID 14770309, 14770310

1055. MAR05942
   ornithine [extracellular] + serine [cytosol] → ornithine [cytosol] + serine [extracellular]
   Genes: SLC7A9 and SLC7A6 and SLC3A1
   Evidence: PMID 14770309, 14770310

1056. MAR05889
   Na+ [extracellular] + ornithine [cytosol] + valine [extracellular] → Na+ [cytosol] + ornithine [extracellular] + valine [cytosol]
   Genes: SLC7A6
   Evidence: PMID 14770309, 14770310

1057. MAR05943
   methionine [cytosol] + ornithine [extracellular] → methionine [extracellular] + ornithine [cytosol]
   Genes: SLC7A9 and SLC7A6 and SLC3A1
   Evidence: PMID 14770309, 14770310

1058. MAR05894
   Na+ [extracellular] + ornithine [cytosol] + threonine [extracellular] → Na+ [cytosol] + ornithine [extracellular] + threonine [cytosol]
   Genes: SLC7A6
   Evidence: PMID 14770309, 14770310

1059. MAR05944
   ornithine [extracellular] + tryptophan [cytosol] → ornithine [cytosol] + tryptophan [extracellular]
   Genes: SLC7A9 and SLC7A6 and SLC3A1
   Evidence: PMID 14770309, 14770310

1060. MAR05665
   Na+ [extracellular] + serine [cytosol] + tryptophan [extracellular] → Na+ [cytosol] + serine [extracellular] + tryptophan [cytosol]
   Genes: SLC7A6 or SLC7A5
   Evidence: PMID 14770309, 14770310 Closed in the default model.

1061. MAR05636
   Na+ [extracellular] + serine [extracellular] + tryptophan [cytosol] → Na+ [cytosol] + serine [cytosol] + tryptophan [extracellular]
   Genes: SLC7A6 or SLC7A5
   Evidence: PMID 14770309, 14770310 Closed in the default model.

1062. MAR05509
   serine [cytosol] + threonine [extracellular] → serine [extracellular] + threonine [cytosol]
   Genes: SLC7A5
   Evidence: PMID 14770309, 14770310 Closed in the default model.

1063. MAR05638
   Na+ [extracellular] + serine [extracellular] + tyrosine [cytosol] → Na+ [cytosol] + serine [cytosol] + tyrosine [extracellular]
   Genes: SLC7A6 or SLC7A5
   Evidence: PMID 14770309, 14770310 Closed in the default model.

1064. MAR05695
   Na+ [extracellular] + serine [cytosol] + tyrosine [extracellular] → Na+ [cytosol] + serine [extracellular] + tyrosine [cytosol]
   Genes: SLC7A6
   Evidence: PMID 14770309, 14770310

1065. MAR06374
   H+ [extracellular] + serine [extracellular] → H+ [cytosol] + serine [cytosol]
   Genes: SLC36A1 or SLC36A4 or SLC36A3 or SLC36A2
   Evidence: PMID 12748860 Closed in the default model.

1066. MAR05770
   Na+ [extracellular] + serine [cytosol] + valine [extracellular] → Na+ [cytosol] + serine [extracellular] + valine [cytosol]
   Genes: SLC7A6
   Evidence: PMID 14770309, 14770310

1067. MAR06375
   Na+ [extracellular] + serine [extracellular] → Na+ [cytosol] + serine [cytosol]
   Genes: SLC6A15 or SLC38A1 or SLC38A2 or SLC38A4 or SLC6A19 or SLC6A14
   Evidence: PMID 12845534, 10823827, 11452978, 15632147 Closed in the default model.

1068. MAR05785
   Na+ [extracellular] + serine [cytosol] + threonine [extracellular] → Na+ [cytosol] + serine [extracellular] + threonine [cytosol]
   Genes: SLC7A6 or SLC1A5 or SLC1A4
   Evidence: PMID 14770309, 14770310 Closed in the default model.

1069. MAR06381
   H+ [cytosol] + Na+ [extracellular] + serine [extracellular] → H+ [extracellular] + Na+ [cytosol] + serine [cytosol]
   Genes: SLC38A5 or SLC38A1 or SLC38A2 or SLC38A4 or SLC6A14
   Evidence: PMID 12845534 Closed in the default model.

1070. MAR08687
   cystine [extracellular] + serine [cytosol] → cystine [cytosol] + serine [extracellular]
   Genes: SLC7A9 and SLC7A6 and SLC3A1

1071. MAR08735
   H+ [cytosol] + 2 Na+ [extracellular] + serine [extracellular] → H+ [extracellular] + 2 Na+ [cytosol] + serine [cytosol]
   Genes: SLC38A5

1072. MAR05114
   serine [cytosol] → serine [mitochondria]
   Genes: SFXN1 or SFXN3
   Evidence: PMID 30442778

1073. MAR04468
   serine [cytosol] → serine [peroxisome] Closed in the default model.

1074. MAR09600
   chloride [extracellular] + 2 Na+ [extracellular] + serine [extracellular] → chloride [cytosol] + 2 Na+ [cytosol] + serine [cytosol]
   Genes: SLC6A9 or SLC6A14 Closed in the default model.

1075. Serine Transport by B0At3 (MAR09904)
   chloride [extracellular] + Na+ [extracellular] + serine [extracellular] → chloride [cytosol] + Na+ [cytosol] + serine [cytosol]
   Genes: CLTRN and SLC6A18 Closed in the default model.

1076. MAR05674
   Na+ [extracellular] + threonine [cytosol] + tryptophan [extracellular] → Na+ [cytosol] + threonine [extracellular] + tryptophan [cytosol]
   Genes: SLC7A6 or SLC7A5
   Evidence: PMID 14770309, 14770310 Closed in the default model.

1077. MAR05786
   methionine [cytosol] + Na+ [extracellular] + threonine [extracellular] → methionine [extracellular] + Na+ [cytosol] + threonine [cytosol]
   Genes: SLC7A6
   Evidence: PMID 14770309, 14770310

1078. MAR05704
   Na+ [extracellular] + threonine [cytosol] + tyrosine [extracellular] → Na+ [cytosol] + threonine [extracellular] + tyrosine [cytosol]
   Genes: SLC7A6
   Evidence: PMID 14770309, 14770310

1079. MAR05787
   Na+ [extracellular] + threonine [extracellular] + tryptophan [cytosol] → Na+ [cytosol] + threonine [cytosol] + tryptophan [extracellular]
   Genes: SLC7A6
   Evidence: PMID 14770309, 14770310

1080. MAR05779
   Na+ [extracellular] + threonine [cytosol] + valine [extracellular] → Na+ [cytosol] + threonine [extracellular] + valine [cytosol]
   Genes: SLC7A6
   Evidence: PMID 14770309, 14770310

1081. MAR05788
   Na+ [extracellular] + phenylalanine [cytosol] + threonine [extracellular] → Na+ [cytosol] + phenylalanine [extracellular] + threonine [cytosol]
   Genes: SLC7A6
   Evidence: PMID 14770309, 14770310

1082. MAR05920
   lysine [extracellular] + threonine [cytosol] → lysine [cytosol] + threonine [extracellular]
   Genes: SLC7A9 and SLC7A6 and SLC3A1
   Evidence: PMID 14770309, 14770310

1083. MAR05789
   Na+ [extracellular] + threonine [extracellular] + tyrosine [cytosol] → Na+ [cytosol] + threonine [cytosol] + tyrosine [extracellular]
   Genes: SLC7A6
   Evidence: PMID 14770309, 14770310

1084. MAR05952
   ornithine [extracellular] + threonine [cytosol] → ornithine [cytosol] + threonine [extracellular]
   Genes: SLC7A9 and SLC7A6 and SLC3A1
   Evidence: PMID 14770309, 14770310

1085. MAR05791
   leucine [cytosol] + Na+ [extracellular] + threonine [extracellular] → leucine [extracellular] + Na+ [cytosol] + threonine [cytosol]
   Genes: SLC7A6
   Evidence: PMID 14770309, 14770310

1086. MAR05968
   histidine [extracellular] + threonine [cytosol] → histidine [cytosol] + threonine [extracellular]
   Genes: SLC7A9 and SLC7A6 and SLC3A1
   Evidence: PMID 14770309, 14770310

1087. MAR05792
   Na+ [extracellular] + proline [cytosol] + threonine [extracellular] → Na+ [cytosol] + proline [extracellular] + threonine [cytosol]
   Genes: SLC7A6
   Evidence: PMID 14770309, 14770310

1088. MAR06373
   H+ [extracellular] + proline [extracellular] → H+ [cytosol] + proline [cytosol]
   Genes: SLC36A1 or SLC36A4 or SLC36A3 or SLC36A2
   Evidence: PMID 12748860 Closed in the default model.

1089. MAR05671
   Na+ [extracellular] + proline [cytosol] + tryptophan [extracellular] → Na+ [cytosol] + proline [extracellular] + tryptophan [cytosol]
   Genes: SLC7A6 or SLC7A5
   Evidence: PMID 14770309, 14770310 Closed in the default model.

1090. MAR08938
   2 Na+ [extracellular] + proline [extracellular] → 2 Na+ [cytosol] + proline [cytosol]
   Genes: SLC6A7 Closed in the default model.

1091. MAR05701
   Na+ [extracellular] + proline [cytosol] + tyrosine [extracellular] → Na+ [cytosol] + proline [extracellular] + tyrosine [cytosol]
   Genes: SLC7A6
   Evidence: PMID 14770309, 14770310

1092. MAR09617
   chloride [extracellular] + Na+ [extracellular] + proline [extracellular] → chloride [cytosol] + Na+ [cytosol] + proline [cytosol]
   Genes: SLC6A7 Closed in the default model.

1093. MAR05777
   Na+ [extracellular] + proline [cytosol] + valine [extracellular] → Na+ [cytosol] + proline [extracellular] + valine [cytosol]
   Genes: SLC7A6
   Evidence: PMID 14770309, 14770310

1094. Transport of L-Proline by the Apical Imino Amino Acid Transporters (MAR07194)
   chloride [extracellular] + 2 Na+ [extracellular] + proline [extracellular] → chloride [cytosol] + 2 Na+ [cytosol] + proline [cytosol]
   Genes: CLTRN and SLC6A20
   Evidence: PMID 19657969, 15632147, 18195088, 18400692 Closed in the default model.

1095. MAR05917
   lysine [extracellular] + proline [cytosol] → lysine [cytosol] + proline [extracellular]
   Genes: SLC7A9 and SLC7A6 and SLC3A1
   Evidence: PMID 14770309, 14770310

1096. MAR05949
   ornithine [extracellular] + proline [cytosol] → ornithine [cytosol] + proline [extracellular]
   Genes: SLC7A9 and SLC7A6 and SLC3A1
   Evidence: PMID 14770309, 14770310

1097. MAR04963
   glutamate [mitochondria] + proline [cytosol] → glutamate [cytosol] + proline [mitochondria]
   Evidence: PMID 11004451, 8898903 Closed in the default model.

1098. MAR04931
   cystine [extracellular] + glutamate [cytosol] → cystine [cytosol] + glutamate [extracellular]
   Genes: SLC7A11 and SLC3A2
   Evidence: PMID 14770309, 14770310

1099. MAR04932
   glutamate [extracellular] + H+ [extracellular] + K+ [cytosol] + 3 Na+ [extracellular] → glutamate [cytosol] + H+ [cytosol] + K+ [extracellular] + 3 Na+ [cytosol]
   Genes: SLC1A3 or SLC1A6 or SLC1A1 or SLC1A2 or SLC1A7
   Evidence: PMID 14530974 Closed in the default model.

1100. MAR05332
   ATP [cytosol] + glutamate [cytosol] + H2O [cytosol] → ADP [cytosol] + glutamate [extracellular] + H+ [cytosol] + Pi [cytosol]
   Genes: SLC17A6 or SLC17A7 or SLC17A8 Closed in the default model.

1101. MAR05330
   glutamate [extracellular] + Na+ [extracellular] → glutamate [cytosol] + Na+ [cytosol]
   Genes: SLC1A3 or SLC1A6 or SLC1A1 or SLC1A2 or SLC1A7 or SLC6A19 or SLC25A20
   Evidence: PMID 10823827 Closed in the default model.

1102. MAR03825
   aspartate [mitochondria] + glutamate [cytosol] + H+ [inner mitochondria] → aspartate [cytosol] + glutamate [mitochondria] + H+ [mitochondria]
   Genes: SLC25A13 or SLC25A12
   Evidence: PMID 14598172, 18406340

1103. MAR09737
   aspartate [cytosol] → aspartate [extracellular] Closed in the default model.

1104. MAR05328
   aspartate [extracellular] + Na+ [extracellular] → aspartate [cytosol] + Na+ [cytosol]
   Genes: SLC1A3 or SLC1A6 or SLC1A1 or SLC1A2 or SLC25A20
   Evidence: PMID 10823827 Closed in the default model.

1105. MAR03863
   3-sulfinoalanine [cytosol] + aspartate [mitochondria] ⇌ 3-sulfinoalanine [mitochondria] + aspartate [cytosol]
   Genes: SLC25A13 or SLC25A12

1106. MAR03864
   3-sulfinoalanine [mitochondria] + glutamate [cytosol] + H+ [inner mitochondria] → 3-sulfinoalanine [cytosol] + glutamate [mitochondria] + H+ [mitochondria]
   Genes: SLC25A13 or SLC25A12

1107. MAR05447
   aspartate [extracellular] + H+ [extracellular] + K+ [cytosol] + 3 Na+ [extracellular] → aspartate [cytosol] + H+ [cytosol] + K+ [extracellular] + 3 Na+ [cytosol]
   Genes: SLC1A3 or SLC1A6 or SLC1A1 or SLC1A2 or SLC1A7
   Evidence: PMID 14530974 Closed in the default model.

1108. Aspartate Intake by System Asct-1 Transporter (MAR07811)
   aspartate [extracellular] + Na+ [extracellular] + proline [cytosol] → aspartate [cytosol] + Na+ [cytosol] + proline [extracellular]
   Genes: SLC1A4
   Evidence: PMID 14502423, 11824937

1109. MAR05122
   glutamate [cytosol] + H+ [cytosol] → glutamate [mitochondria] + H+ [mitochondria]
   Genes: SLC25A22 or SLC25A18
   Evidence: PMID 14598172, 8132483

1110. MAR08888
   glutamate [cytosol] ⇌ glutamate [endoplasmic reticulum]

1111. Orotate-Glutamate Antiport (MAR09031), EC 3.1.1.31
   glutamate [cytosol] + orotate [extracellular] → glutamate [extracellular] + orotate [cytosol]
   Genes: SLC22A7 Closed in the default model.

1112. Glutamate Intake by System Asct-1 Transporter (MAR08972)
   glutamate [extracellular] + Na+ [extracellular] + proline [cytosol] → glutamate [cytosol] + Na+ [cytosol] + proline [extracellular]
   Genes: SLC1A4
   Evidence: PMID 14502423, 11824937

1113. Glutamate Transport by B0At3 (MAR09888)
   chloride [extracellular] + glutamate [extracellular] + Na+ [extracellular] → chloride [cytosol] + glutamate [cytosol] + Na+ [cytosol]
   Genes: CLTRN and SLC6A18 Closed in the default model.

1114. MAR04875
   orotate [cytosol] ⇌ orotate [extracellular]
   Evidence: PMID 7419607

1115. Orotate Transporter (MAR11315)
   H+ [extracellular] + orotate [extracellular] → H+ [cytosol] + orotate [cytosol]
   Evidence: PMID 21749716 Closed in the default model.

1116. MAR05126
   proline [mitochondria] + H+ [inner mitochondria] → H+ [mitochondria] + proline [cytosol] Closed in the default model.

1117. MAR05125
   proline [cytosol] + H+ [inner mitochondria] → H+ [mitochondria] + proline [mitochondria]
   Evidence: PMID 11004451 Closed in the default model.

1118. Transport of L-Proline   via Proton Symport, Reversible, Lysosomal (MAR01650), EC 1.14.11.2
   H+ [lysosome] + proline [lysosome] ⇌ H+ [cytosol] + proline [cytosol]
   Genes: SLC36A1
   Evidence: PMID 11390972, 11959859

1119. Transport of L-Proline, Mitochondrial (MAR01654), EC 1.5.99.8
   proline [cytosol] → proline [mitochondria] Closed in the default model.

1120. Hydrolysis of Glycylproline (MAR07193)
   H2O + L-Prolinylglycine ⇌ glycine + proline  (cytosol)
   Genes: PEPD
   Evidence: PMID 15552267

1121. MAR07737
   ATP [cytosol] + 3 glycine [cytosol] + H2O [cytosol] → ADP [cytosol] + 3 glycine [extracellular] + H+ [cytosol] + Pi [cytosol]
   Genes: SLC32A1 Closed in the default model.

1122. MAR05124
   glycine [cytosol] ⇌ glycine [mitochondria]
   Genes: SLC25A38
   Evidence: PMID 27476175

1123. MAR03848
   glycine [cytosol] ⇌ glycine [peroxisome]

1124. Transport of Glycine   via Proton Symport, Reversible, Lysosomal (MAR01386), EC 2.7.1.31
   glycine [lysosome] + H+ [lysosome] ⇌ glycine [cytosol] + H+ [cytosol]
   Genes: SLC36A1
   Evidence: PMID 11390972, 11959859

1125. Secretion of Glycine  via Secretory Vesicle (ATP Driven) (MAR01396)
   ATP [cytosol] + glycine [cytosol] + H2O [cytosol] → ADP [cytosol] + glycine [extracellular] + H+ [cytosol] + Pi [cytosol]
   Genes: SLC32A1
   Evidence: PMID 12750892, 15383652 Closed in the default model.

1126. Hydrolysis of Glycylsarcosine for Uptake (MAR06915)
   H2O + Glycylsarcosine ⇌ glycine + sarcosine  (cytosol)
   Genes: TPP1
   Evidence: PMID 6746633, 4778946, 7171621, 3293467

1127. Hydrolysis of Glycylleucine (MAR11411)
   H2O + Glycylleucine ⇌ glycine + leucine  (cytosol)
   Genes: DPEP1 or CNDP2
   Evidence: PMID 4074331, 964683

1128. Hydrolysis of Prolylglycine (MAR11414)
   H2O + Glycylproline ⇌ glycine + proline  (cytosol)
   Genes: PEPD
   Evidence: PMID 14580160, 2317925, 18340504

1129. MAR05916
   leucine [cytosol] + lysine [extracellular] → leucine [extracellular] + lysine [cytosol]
   Genes: SLC7A9 and SLC7A6 and SLC3A1
   Evidence: PMID 14770309, 14770310

1130. MAR05948
   leucine [cytosol] + ornithine [extracellular] → leucine [extracellular] + ornithine [cytosol]
   Genes: SLC7A9 and SLC7A6 and SLC3A1
   Evidence: PMID 14770309, 14770310

1131. MAR05109
   leucine [cytosol] + H+ [inner mitochondria] → H+ [mitochondria] + leucine [mitochondria] Closed in the default model.

1132. Transport of L-Leucine, Mitochondrial (MAR01480), EC 1.1.1.28
   leucine [cytosol] ⇌ leucine [mitochondria]
   Evidence: PMID 11004451

1133. Transport of 3, 4-Dihydroxy-L-Phenylalanine by Lat1 in Association with 4F2Hc, Across the Apical Surface of the Membranes (MAR06859)
   L-dopa [extracellular] + leucine [cytosol] → L-dopa [cytosol] + leucine [extracellular]
   Genes: SLC7A5 and SLC3A2
   Evidence: PMID 19035290, 12634921, 11901210

1134. MAR08081
   L-dopa [cytosol] → L-dopa [extracellular]
   Genes: SLC16A10 Closed in the default model.

1135. Transport of L-Cystine in Exchange of L-Leucine by B0, +At Transporter (MAR06892)
   cystine [extracellular] + leucine [cytosol] → cystine [cytosol] + leucine [extracellular]
   Genes: SLC7A9 and SLC3A1
   Evidence: PMID 10958334, 19184091, 18195088, 11546643 Closed in the default model.

1136. Hydrolysis of Leucylleucine (MAR07149)
   H2O + Leucylleucine ⇌ 2 leucine  (cytosol)
   Genes: LAP3
   Evidence: PMID 1908238, 1931152

1137. Transport of L-Kynurenine (MAR09403), EC 5.1.3.1
   leucine [cytosol] + kynurenine [extracellular] → kynurenine [cytosol] + leucine [extracellular]
   Genes: SLC43A1 Closed in the default model.

1138. MAR04982
   sarcosine [cytosol] ⇌ sarcosine [extracellular]
   Evidence: PMID 11004451, 4684694, 5096515, 7388024

1139. MAR08731
   sarcosine [cytosol] → sarcosine [mitochondria] Closed in the default model.

1140. MAR03850
   sarcosine [cytosol] → sarcosine [peroxisome] Closed in the default model.

1141. MAR05794
   Na+ [extracellular] + threonine [extracellular] + valine [cytosol] → Na+ [cytosol] + threonine [cytosol] + valine [extracellular]
   Genes: SLC7A6
   Evidence: PMID 14770309, 14770310

1142. MAR05117
   threonine [cytosol] → threonine [mitochondria]
   Evidence: PMID 911815, 12930836, 16288981 Closed in the default model.

1143. MAR05529
   tryptophan [cytosol] + valine [extracellular] → tryptophan [extracellular] + valine [cytosol]
   Genes: SLC7A5 or ABCA1
   Evidence: PMID 14770309, 14770310 Closed in the default model.

1144. MAR05668
   Na+ [extracellular] + tryptophan [extracellular] + tyrosine [cytosol] → Na+ [cytosol] + tryptophan [cytosol] + tyrosine [extracellular]
   Genes: SLC7A6 or SLC7A5
   Evidence: PMID 14770309, 14770310 Closed in the default model.

1145. MAR05697
   Na+ [extracellular] + tryptophan [cytosol] + tyrosine [extracellular] → Na+ [cytosol] + tryptophan [extracellular] + tyrosine [cytosol]
   Genes: SLC7A6
   Evidence: PMID 14770309, 14770310

1146. Transport of L-Tryptophan by Atb0 Transporter (MAR07595)
   chloride [extracellular] + 2 Na+ [extracellular] + tryptophan [extracellular] → chloride [cytosol] + 2 Na+ [cytosol] + tryptophan [cytosol]
   Genes: SLC6A14
   Evidence: PMID 18195088 Closed in the default model.

1147. MAR05772
   Na+ [extracellular] + tryptophan [cytosol] + valine [extracellular] → Na+ [cytosol] + tryptophan [extracellular] + valine [cytosol]
   Genes: SLC7A6
   Evidence: PMID 14770309, 14770310

1148. Transport of 3-Hydroxy-L-Kynurenine (MAR09736)
   tryptophan [cytosol] + 3-hydroxy-L-kynurenine [extracellular] ⇌ 3-hydroxy-L-kynurenine [cytosol] + tryptophan [extracellular]
   Genes: SLC7A5

1149. Tyrptophan Transport by B0At3 (MAR09907)
   chloride [extracellular] + Na+ [extracellular] + tryptophan [extracellular] → chloride [cytosol] + Na+ [cytosol] + tryptophan [cytosol]
   Genes: CLTRN and SLC6A18 Closed in the default model.

1150. MAR05919
   lysine [extracellular] + valine [cytosol] → lysine [cytosol] + valine [extracellular]
   Genes: SLC7A9 and SLC7A6 and SLC3A1
   Evidence: PMID 14770309, 14770310

1151. MAR05774
   Na+ [extracellular] + tyrosine [cytosol] + valine [extracellular] → Na+ [cytosol] + tyrosine [extracellular] + valine [cytosol]
   Genes: SLC7A6
   Evidence: PMID 14770309, 14770310

1152. Transport of L-Tyrosine by Atb0 Transporter (MAR07657)
   chloride [extracellular] + 2 Na+ [extracellular] + tyrosine [extracellular] → chloride [cytosol] + 2 Na+ [cytosol] + tyrosine [cytosol]
   Genes: SLC6A14
   Evidence: PMID 18195088 Closed in the default model.

1153. MAR05946
   ornithine [extracellular] + tyrosine [cytosol] → ornithine [cytosol] + tyrosine [extracellular]
   Genes: SLC7A9 and SLC7A6 and SLC3A1
   Evidence: PMID 14770309, 14770310

1154. Tyrosine Transport by B0At3 (MAR09908)
   chloride [extracellular] + Na+ [extracellular] + tyrosine [extracellular] → chloride [cytosol] + Na+ [cytosol] + tyrosine [cytosol]
   Genes: CLTRN and SLC6A18 Closed in the default model.

1155. MAR05099
   tyrosine [cytosol] + H+ [inner mitochondria] → H+ [mitochondria] + tyrosine [mitochondria]
   Evidence: PMID 12930836, 16288981, 911815, 10049700, 10574970, 11389679, 11557028, 11564694, 12824232, 14574404 Closed in the default model.

1156. Vesicular Transport (MAR02299)
   tyrosine [cytosol] → tyrosine [mitochondria]
   Evidence: PMID 10049700, 10574970, 11389679, 11557028, 11564694, 12824232, 12930836, 14574404, 16288981, 911815

1157. MAR05951
   ornithine [extracellular] + valine [cytosol] → ornithine [cytosol] + valine [extracellular]
   Genes: SLC7A9 and SLC7A6 and SLC3A1
   Evidence: PMID 14770309, 14770310

1158. MAR09598
   chloride [extracellular] + 2 Na+ [extracellular] + valine [extracellular] → chloride [cytosol] + 2 Na+ [cytosol] + valine [cytosol]
   Genes: SLC6A9 or SLC6A14 Closed in the default model.

1159. MAR05967
   histidine [extracellular] + valine [cytosol] → histidine [cytosol] + valine [extracellular]
   Genes: SLC7A9 and SLC7A6 and SLC3A1
   Evidence: PMID 14770309, 14770310

1160. Valine Transport by B0At3 (MAR09909)
   chloride [extracellular] + Na+ [extracellular] + valine [extracellular] → chloride [cytosol] + Na+ [cytosol] + valine [cytosol]
   Genes: CLTRN and SLC6A18 Closed in the default model.

1161. MAR05118
   valine [cytosol] + H+ [inner mitochondria] → H+ [mitochondria] + valine [mitochondria] Closed in the default model.

1162. Valine Reversible Mitochondrial Transport (MAR01821)
   valine [cytosol] ⇌ valine [mitochondria]
   Evidence: PMID 11004451

1163. MAR05795
   homoserine [cytosol] + Na+ [extracellular] + threonine [extracellular] → homoserine [extracellular] + Na+ [cytosol] + threonine [cytosol]
   Genes: SLC7A6
   Evidence: PMID 14770309, 14770310

1164. Transport of L-Threonine by Atb0 Transporter (MAR07593)
   chloride [extracellular] + 2 Na+ [extracellular] + threonine [extracellular] → chloride [cytosol] + 2 Na+ [cytosol] + threonine [cytosol]
   Genes: SLC6A14
   Evidence: PMID 18195088 Closed in the default model.

1165. MAR05945
   ornithine [extracellular] + phenylalanine [cytosol] → ornithine [cytosol] + phenylalanine [extracellular]
   Genes: SLC7A9 and SLC7A6 and SLC3A1
   Evidence: PMID 14770309, 14770310

1166. MAR05947
   cysteine [cytosol] + ornithine [extracellular] → cysteine [extracellular] + ornithine [cytosol]
   Genes: SLC7A9 and SLC7A6 and SLC3A1
   Evidence: PMID 14770309, 14770310

1167. MAR05950
   asparagine [cytosol] + ornithine [extracellular] → asparagine [extracellular] + ornithine [cytosol]
   Genes: SLC7A9 and SLC7A6 and SLC3A1
   Evidence: PMID 14770309, 14770310

1168. MAR05953
   homoserine [cytosol] + ornithine [extracellular] → homoserine [extracellular] + ornithine [cytosol]
   Genes: SLC7A9 and SLC7A6 and SLC3A1
   Evidence: PMID 14770309, 14770310

1169. MAR05954
   isoleucine [cytosol] + ornithine [extracellular] → isoleucine [extracellular] + ornithine [cytosol]
   Genes: SLC7A9 and SLC7A6 and SLC3A1
   Evidence: PMID 14770309, 14770310

1170. MAR05115
   phenylalanine [cytosol] + H+ [inner mitochondria] → H+ [mitochondria] + phenylalanine [mitochondria] Closed in the default model.

1171. MAR05116
   phenylalanine [mitochondria] + H+ [inner mitochondria] → H+ [mitochondria] + phenylalanine [cytosol]

1172. MAR05112
   methionine [cytosol] → methionine [mitochondria]
   Evidence: PMID 911815, 12930836, 16288981 Closed in the default model.

1173. MAR06321
   H+ [cytosol] + lysine [mitochondria] → H+ [mitochondria] + lysine [cytosol]
   Genes: SLC25A15 or SLC25A2
   Evidence: PMID 14598172, 8132483 Closed in the default model.

1174. MAR05918
   asparagine [cytosol] + lysine [extracellular] → asparagine [extracellular] + lysine [cytosol]
   Genes: SLC7A9 and SLC7A6 and SLC3A1
   Evidence: PMID 14770309, 14770310

1175. MAR05921
   homoserine [cytosol] + lysine [extracellular] → homoserine [extracellular] + lysine [cytosol]
   Genes: SLC7A9 and SLC7A6 and SLC3A1
   Evidence: PMID 14770309, 14770310

1176. MAR08917
   lysine [extracellular] + Na+ [extracellular] → lysine [cytosol] + Na+ [cytosol]
   Genes: SLC22A5 or SLC6A14 Closed in the default model.

1177. MAR09596
   chloride [extracellular] + lysine [extracellular] + 2 Na+ [extracellular] → chloride [cytosol] + lysine [cytosol] + 2 Na+ [cytosol]
   Genes: SLC6A9 or SLC6A14 Closed in the default model.

1178. MAR05970
   histidine [extracellular] + isoleucine [cytosol] → histidine [cytosol] + isoleucine [extracellular]
   Genes: SLC7A9 and SLC7A6 and SLC3A1
   Evidence: PMID 14770309, 14770310

1179. MAR05107
   isoleucine [cytosol] + H+ [inner mitochondria] → H+ [mitochondria] + isoleucine [mitochondria] Closed in the default model.

1180. Transport of Isoleucine, Mitochondrial (MAR01464), EC 1.1.1.42
   isoleucine [cytosol] ⇌ isoleucine [mitochondria]
   Evidence: PMID 11004451

1181. MAR05969
   histidine [extracellular] + homoserine [cytosol] → histidine [cytosol] + homoserine [extracellular]
   Genes: SLC7A9 and SLC7A6 and SLC3A1
   Evidence: PMID 14770309, 14770310

1182. MAR06384
   H+ [cytosol] + histidine [extracellular] + Na+ [extracellular] → H+ [extracellular] + histidine [cytosol] + Na+ [cytosol]
   Genes: SLC38A5 or SLC38A2 or SLC6A14
   Evidence: PMID 12845534 Closed in the default model.

1183. MAR09593
   chloride [extracellular] + histidine [extracellular] + 2 Na+ [extracellular] → chloride [cytosol] + histidine [cytosol] + 2 Na+ [cytosol]
   Genes: SLC6A9 or SLC6A14 Closed in the default model.

1184. MAR05121
   cysteine [cytosol] → cysteine [mitochondria]
   Evidence: PMID 911815, 12930836, 16288981

1185. MAR05101
   glutamine [cytosol] + H+ [inner mitochondria] → glutamine [mitochondria] + H+ [mitochondria]
   Evidence: PMID 11004451, 2015813 Closed in the default model.

1186. MAR05102
   glutamine [mitochondria] + H+ [inner mitochondria] → glutamine [cytosol] + H+ [mitochondria] Closed in the default model.

1187. L-Glutamine Transport via Electroneutral Transporter (MAR01381)
   glutamine [cytosol] → glutamine [mitochondria]

1188. MAR05096
   asparagine [cytosol] → asparagine [mitochondria]
   Evidence: PMID 11452978 Closed in the default model.

1189. Diffusion of Putriscine into the Endothelial Cells (MAR08989)
   putrescine [extracellular] ⇌ putrescine [cytosol]
   Evidence: PMID 9505881, 11564949

1190. MAR04959
   putrescine [cytosol] ⇌ putrescine [mitochondria]
   Evidence: PMID 1526979

1191. MAR05113
   alanine [cytosol] → alanine [mitochondria]
   Genes: SFXN1
   Evidence: PMID 30442778

1192. MAR04790
   alanine [cytosol] → alanine [peroxisome] Closed in the default model.

1193. L-Alanine Reversible Transport via Proton Symport, Lysosomal (MAR00066)
   alanine [lysosome] + H+ [lysosome] ⇌ alanine [cytosol] + H+ [cytosol]
   Genes: SLC36A1
   Evidence: PMID 11390972, 11959859

1194. Transport of L-Cystine in Exchange of L-Alanine by B0, +At Transporter (MAR06891)
   alanine [cytosol] + cystine [extracellular] → alanine [extracellular] + cystine [cytosol]
   Genes: SLC7A9 and SLC3A1
   Evidence: PMID 10958334, 19184091, 18195088, 11546643 Closed in the default model.

1195. Transport of L-Oh-Proline by the Apical Imino Amino Acid Transporters in Kidney And Intestine (MAR06860)
   chloride [extracellular] + 2 Na+ [extracellular] + trans-4-hydroxy-L-proline [extracellular] → chloride [cytosol] + 2 Na+ [cytosol] + trans-4-hydroxy-L-proline [cytosol]
   Genes: CLTRN and SLC6A20
   Evidence: PMID 19657969, 15632147, 18195088, 18400692, 19184091

1196. Transport of Trans-4-Hydroxy-L-Proline (MAR09002)
   trans-4-hydroxy-L-proline [extracellular] ⇌ trans-4-hydroxy-L-proline [mitochondria]

1197. MAR09601
   beta-alanine [extracellular] + chloride [extracellular] + 2 Na+ [extracellular] → beta-alanine [cytosol] + chloride [cytosol] + 2 Na+ [cytosol]
   Genes: SLC6A6 or SLC6A9 or SLC6A14 Closed in the default model.

1198. MAR07736
   ATP [cytosol] + 3 beta-alanine [cytosol] + H2O [cytosol] → ADP [cytosol] + 3 beta-alanine [extracellular] + H+ [cytosol] + Pi [cytosol]
   Genes: SLC32A1

1199. MAR04952
   beta-alanine [extracellular] → beta-alanine [cytosol]
   Evidence: PMID 10721894, 11787643, 12269802, 12504794, 16955229, 17401668, 18599538, 3132542, 487087, 551321, 6418146, 7731061, 8010975, 8382624, 8654117, 8899554, 911815, 917262 Closed in the default model.

1200. MAR04953
   beta-alanine [cytosol] ⇌ beta-alanine [mitochondria]
   Evidence: PMID 10721894, 11787643, 12269802, 12504794, 16955229, 17401668, 18599538, 3132542, 487087, 551321, 6418146, 7731061, 8010975, 8382624, 8654117, 8899554, 911815, 917262

1201. B-Alanine Secretion via Secretory Vesicle (ATP Driven) (MAR00087), EC 2.3.1.65
   ATP [cytosol] + beta-alanine [cytosol] + H2O [cytosol] → ADP [cytosol] + beta-alanine [extracellular] + H+ [cytosol] + Pi [cytosol]
   Genes: SLC32A1
   Evidence: PMID 12750892, 15383652 Closed in the default model.

1202. MAR09602
   beta-alanine [extracellular] + 2 chloride [extracellular] + 3 Na+ [extracellular] → beta-alanine [cytosol] + 2 chloride [cytosol] + 3 Na+ [cytosol]
   Genes: SLC6A12 Closed in the default model.

1203. Transport of Beta Alanine by Pat1 in Renal And Intestinal Cells (MAR06866)
   beta-alanine [extracellular] + H+ [extracellular] → beta-alanine [cytosol] + H+ [cytosol]
   Genes: SLC36A1
   Evidence: PMID 17123464, 18400692, 11390972, 15345686, 18195088 Closed in the default model.

1204. MAR09603
   betaine [extracellular] + 2 chloride [extracellular] + 3 Na+ [extracellular] → betaine [cytosol] + 2 chloride [cytosol] + 3 Na+ [cytosol]
   Genes: SLC6A12 Closed in the default model.